One subsystem of KBase model GCF_001267925.1, a genome-scale metabolic model of Herbaspirillum hiltneri N3: 4 reactions and 3 genes.
The model file names no subsystems; reactions are grouped by the subsystem or pathway that their identifiers have in BiGG, VMH, KEGG or MetaCyc, so a group may be only a fragment of its pathway.

reaction | equation | compartment | EC | gene rule | PMID
AMP,sulfite:thioredoxin-disulfide oxidoreductase(adenosine-5'-phosphosulfate-forming) | APS + trdrd => AMP + H+ + Sulfite + trdox | cytosol | 1.8.4.10 | F506_RS15080 | -
hydrogen-sulfide:NADP+ oxidoreductase | 3 H2O + 3 NADP + H2S <=> 3 NADPH + 3 H+ + Sulfite | cytosol | 1.8.1.2, 1.8.2.2 | F506_RS15070 | -
adenosine 3',5'-bisphosphate,sulfite:oxidized-thioredoxin oxidoreductase (3'-phosphoadenosine-5'-phosphosulfate -forming) | 3-phosphoadenylylsulfate + trdrd => Adenosine 3-5-bisphosphate + H+ + Sulfite + trdox | cytosol | 1.8.4.8 | F506_RS15080 | -
FMNH2-dependent monooxygenase (methanesulfonate) | O2 + FMNH2 + methanesulfonate => H2O + FMN + Formaldehyde + H+ + Sulfite | cytosol | 1.14.14.34 | F506_RS14450 | -

Subsystem: Sulfur metabolism